Thiamine metabolism in Fusobacterium nucleatum
Subsystem of 155615.5 (emmamglass/Bacterial_Pathogens_GENRE_Database), a genome-scale metabolic model of Fusobacterium nucleatum. It holds 8 reactions and 9 genes.
The model file names no subsystems; reactions are grouped by the subsystem or pathway that their identifiers have in BiGG, VMH, KEGG or MetaCyc, so a group may be only a fragment of its pathway.
Gene identifiers with a prefix, such as fnc:HMPREF0946_01341, appear to be sequence matches in KEGG and can belong to other species.

- Toxopyrimidine + ATP ⇌ ADP + H+ + 4-Amino-5-phosphomethyl-2-methylpyrimidine in the cytosol. Hydroxymethylpyrimidine Kinase (Phosphorylating) (EC 2.7.1.49), encoded by fnc:HMPREF0946_01341.
- 4-Amino-5-phosphomethyl-2-methylpyrimidine + ATP ⇌ ADP + 4-Amino-2-methyl-5-diphosphomethylpyrimidine in the cytosol. Hydroxymethylpyrimidine Phosphokinase (EC 2.7.4.7), encoded by fnc:HMPREF0946_01341.
- 4-Methyl-5--2-phosphoethyl-thiazole + 4-Amino-2-methyl-5-diphosphomethylpyrimidine + H+ ⇌ PPi + Thiamine phosphate in the cytosol. Tmp-Ppase (EC 2.5.1.3), encoded by fus:HMPREF0409_01856 or fnc:HMPREF0946_01334.
- Thiamine phosphate + H2O → Thiamin + Phosphate + H+ in the cytosol. Rxnqt-4191.D (EC 3.1.3.-, 3.1.3.100, 3.1.3.2), encoded by fus:HMPREF0409_00458 or psuu:Psuf_007680.
- ATP + Thiamin ⇌ AMP + TPP + H+ in the cytosol. Thiamine Pyrophosphokinase (EC 2.7.6.2), encoded by fnt:HMPREF0405_00882.
- H2O + TPP ⇌ Phosphate + H+ + Thiamine phosphate in the cytosol. Thiamin Diphosphate Phosphohydrolase (EC 3.6.1.15), encoded by fus:HMPREF0409_00458 or psuu:Psuf_007680.
- Pyruvate + H+ + Glyceraldehyde3-phosphate → 1-deoxy-D-xylulose5-phosphate + CO2 in the cytosol. 1-Deoxy-D-Xylulose-5-Phosphate Synthase (EC 2.2.1.7), encoded by fnt:HMPREF0405_00253 or fnc:HMPREF0946_00665.
- Toxopyrimidine → AIR in the cytosol. rxn02485, encoded by fnt:HMPREF0405_00056.

Genes: fus:HMPREF0409_00458, psuu:Psuf_007680, fus:HMPREF0409_01856, fnc:HMPREF0946_01334, fnt:HMPREF0405_00882, fnc:HMPREF0946_01341, fnt:HMPREF0405_00253, fnc:HMPREF0946_00665, fnt:HMPREF0405_00056